Cardiolipin Biosynthesis CL(a-15:0/18:0/19:0/i-24:0) (SMP0320126)

Organism: Mus musculus
Category: Metabolite Pathway / Metabolic

Summary
Cardiolipin (CL) is an important component of the inner mitochondrial membrane where it constitutes about 20% of the total lipid composition. It is essential for the optimal function of numerous enzymes that are involved in mitochondrial energy metabolism (Wikipedia). Cardiolipin biosynthesis occurs mainly in the mitochondria, but there also exists an alternative synthesis route for CDP-diacylglycerol that takes place in the endoplasmic reticulum. This second route may supplement this pathway. All membrane-localized enzymes are coloured dark green in the image. First, dihydroxyacetone phosphate (or glycerone phosphate) from glycolysis is used by the cytosolic enzyme glycerol-3-phosphate dehydrogenase [NAD(+)] to synthesize sn-glycerol 3-phosphate. Second, the mitochondrial outer membrane enzyme glycerol-3-phosphate acyltransferase esterifies an acyl-group to the sn-1 position of sn-glycerol 3-phosphate to form 1-acyl-sn-glycerol 3-phosphate (lysophosphatidic acid or LPA). Third, the enzyme 1-acyl-sn-glycerol-3-phosphate acyltransferase converts LPA into phosphatidic acid (PA or 1,2-diacyl-sn-glycerol 3-phosphate) by esterifying an acyl-group to the sn-2 position of the glycerol backbone. PA is then transferred to the inner mitochondrial membrane to continue cardiolipin synthesis. Fourth, magnesium-dependent phosphatidate cytidylyltransferase catalyzes the conversion of PA into CDP-diacylglycerol. Fifth, CDP-diacylglycerol--glycerol-3-phosphate 3-phosphatidyltransferase synthesizes phosphatidylglycerophosphate (PGP). Sixth, phosphatidylglycerophosphatase and protein-tyrosine phosphatase dephosphorylates PGP to form phosphatidylglycerol (PG). Last, cardiolipin synthase catalyzes the synthesis of cardiolipin by transferring a phosphatidyl group from a second CDP-diacylglycerol to PG. It requires a divalent metal cation cofactor.

References
PMID 3027100, PMID 3755721, PMID 3015943, PMID 1721057, PMID 16682971, PMID 16141072